Cardiolipin Biosynthesis CL(a-15:0/a-15:0/i-17:0/i-19:0) (SMP0414300)

Organism: Mus musculus
Category: Metabolite Pathway / Metabolic

Reactions among these elements
1. Dihydroxyacetone phosphate + NADH => Glycerol 3-phosphate + NAD; enzyme: Glycerol-3-phosphate dehydrogenase [NAD(+)], cytoplasmic (Gpd1)

Proteins
Glycerol-3-phosphate dehydrogenase [NAD(+)], cytoplasmic (Gpd1, P13707); Glycerol-3-phosphate dehydrogenase [NAD(+)], cytoplasmic (Gpd1, Q5DTS5); 1-Acyl-sn-glycerol-3-phosphate acyltransferase epsilon (Agpat5, Q9D1E8); 1-acyl-sn-glycerol-3-phosphate acyltransferase epsilon (Agpat5, Q8CGN6); Phosphatidate cytidylyltransferase 2 (Cds2, Q99L43); Phosphatidate cytidylyltransferase 2 (Cds2, Q6NSU1); CDP-diacylglycerol--glycerol-3-phosphate 3-phosphatidyltransferase, mitochondrial (Pgs1, Q8BHF7); CDP-diacylglycerol--glycerol-3-phosphate 3-phosphatidyltransferase, mitochondrial (Pgs1, Q8R4R7); Phosphatidylglycerophosphatase and protein-tyrosine phosphatase 1 (Ptpmt1, Q66GT5); Phosphatidylglycerophosphatase and protein-tyrosine phosphatase 1 (Ptpmt1, Q9D622); Glycerol-3-phosphate acyltransferase; Cardiolipin synthase

Genes in the diagram
Gpam, Crls1

Metabolites
Anteisopentadecanoyl-CoA; CDP-DG(a-15:0/a-15:0); CDP-DG(i-17:0/i-19:0); Coenzyme A; Cytidine monophosphate; Cytidine triphosphate; Dihydroxyacetone phosphate; Glycerol 3-phosphate; Hydrogen Ion; NAD; NADH; PG(16:0/16:0); Phosphate; Pyrophosphate; Water

Description
Cardiolipin (CL) is an important component of the inner mitochondrial membrane where it constitutes about 20% of the total lipid composition. It is essential for the optimal function of numerous enzymes that are involved in mitochondrial energy metabolism (Wikipedia). Cardiolipin biosynthesis occurs mainly in the mitochondria, but there also exists an alternative synthesis route for CDP-diacylglycerol that takes place in the endoplasmic reticulum. This second route may supplement this pathway. All membrane-localized enzymes are coloured dark green in the image. First, dihydroxyacetone phosphate (or glycerone phosphate) from glycolysis is used by the cytosolic enzyme glycerol-3-phosphate dehydrogenase [NAD(+)] to synthesize sn-glycerol 3-phosphate. Second, the mitochondrial outer membrane enzyme glycerol-3-phosphate acyltransferase esterifies an acyl-group to the sn-1 position of sn-glycerol 3-phosphate to form 1-acyl-sn-glycerol 3-phosphate (lysophosphatidic acid or LPA). Third, the enzyme 1-acyl-sn-glycerol-3-phosphate acyltransferase converts LPA into phosphatidic acid (PA or 1,2-diacyl-sn-glycerol 3-phosphate) by esterifying an acyl-group to the sn-2 position of the glycerol backbone. PA is then transferred to the inner mitochondrial membrane to continue cardiolipin synthesis. Fourth, magnesium-dependent phosphatidate cytidylyltransferase catalyzes the conversion of PA into CDP-diacylglycerol. Fifth, CDP-diacylglycerol--glycerol-3-phosphate 3-phosphatidyltransferase synthesizes phosphatidylglycerophosphate (PGP). Sixth, phosphatidylglycerophosphatase and protein-tyrosine phosphatase dephosphorylates PGP to form phosphatidylglycerol (PG). Last, cardiolipin synthase catalyzes the synthesis of cardiolipin by transferring a phosphatidyl group from a second CDP-diacylglycerol to PG. It requires a divalent metal cation cofactor.

References
PMID 3027100, PMID 3755721, PMID 3015943, PMID 1721057, PMID 16682971, PMID 16141072